bja00051 in an organism or community that the file does not name
Subsystem of Supplementary_file_-_S4 (zoey-rw/soil_microbe_GEMs), a genome-scale metabolic model of an organism or community that the file does not name. It holds 7 reactions and 3 genes.

1. ATP:6-deoxy-L-galactose 1-phosphotransferase (FK), EC 2.7.1.52
   ATP + L-Fucose <-> H+ + ADP + L-Fucose 1-phosphate  (cytoplasm)

2. GTP:beta-L-fucose-1-phosphate guanylyltransferase (F1PGT), EC 2.7.7.30
   H+ + GTP + L-Fucose 1-phosphate <-> Diphosphate + GDP-L-fucose  (cytoplasm)

3. alpha-D-Glucose aldose-ketose-isomerase (XYLI2), EC 5.3.1.5
   alpha-D-Glucose <-> D-Fructose  (cytoplasm)
   Genes: blr1120

4. ATP:D-fructose 6-phosphotransferase (FRUK), EC 2.7.1.4
   ATP + D-Fructose -> ADP + beta-D-Fructose 6-phosphat  (cytoplasm)
   Genes: blr3227

5. ATP:protein-L-histidine N(pi)-phosphotransferase (APHPT), EC 2.7.13.1
   ATP + Protein histidine -> H+ + ADP + Protein N(pi)-phospho-L-histidine  (cytoplasm)

6. Protein-N(pai)-phosphohistidine:sugar N(pai)-phosphotransferase (PPSPTM), EC 2.7.1.69
   Protein N(pi)-phospho-L-histidine + D-Mannose <-> Protein histidine + D-Mannose 6-phosphate  (cytoplasm)

7. D-Mannose 6-phosphate 1,6-phosphomutase (PMANM), EC 5.4.2.8
   D-Mannose 6-phosphate <-> D-Mannose 1-phosphate  (cytoplasm)
   Genes: bll8126

Genes: blr3227, bll8126, blr1120